One subsystem of EMBL GEMs Pleurocapsa sp PCC 7327, a genome-scale metabolic model of Pleurocapsa sp PCC 7327: 62 reactions and 57 genes.
The model file names no subsystems; reactions are grouped by the subsystem or pathway that their identifiers have in BiGG, VMH, KEGG or MetaCyc, so a group may be only a fragment of its pathway.

1. 2-dehydro-D-gluconate reductase (NADH)
   H+ + NADH + 2-Dehydro-D-gluconate => D-Gluconate + NAD+  (cytosol)
   Genes: WP_015144436.1

2. 5-dehydro-D-gluconate reductase, EC 1.1.1.69
   5-Dehydro-D-gluconate + H+ + NADPH <=> D-Gluconate + NADP+  (cytosol)
   Genes: WP_015142033.1

3. Gluconokinase, EC 2.7.1.12
   ATP + D-Gluconate => 6-Phospho-D-gluconate + ADP + H+  (cytosol)
   Genes: WP_041392236.1

4. 2-dehydro-D-gluconate reductase (NADPH), EC 1.1.1.215
   H+ + NADPH + 2-Dehydro-D-gluconate => D-Gluconate + NADP+  (cytosol)
   Genes: WP_015144436.1

5. Acetate-CoA ligase (ADP-forming), EC 6.2.1.13
   ATP + CoA + Propionate (n-C3:0) => ADP + Phosphate + Propanoyl-CoA  (cytosol)
   Genes: WP_015144647.1

6. N-acetylmuramate 6-phosphate hydrolase, EC 4.2.1.126
   N-acetylmuramate 6-phosphate + H2O => N-Acetyl-D-glucosamine 6-phosphate + D-Lactate  (cytosol)
   Genes: WP_015144803.1

7. N-acetylglucosamine-6-phosphate deacetylase, EC 3.5.1.25
   N-Acetyl-D-glucosamine 6-phosphate + H2O => Acetate + D-Glucosamine 6-phosphate  (cytosol)
   Genes: WP_015142436.1

8. Glucosamine-6-phosphate deaminase, EC 3.5.99.6
   D-Glucosamine 6-phosphate + H2O => D-Fructose 6-phosphate + Ammonium  (cytosol)
   Genes: WP_015143600.1

9. D-fructose 6-phosphate phosphatase
   D-Fructose 6-phosphate + H2O => D-Fructose + Phosphate  (cytosol)
   Genes: WP_015142121.1

10. Hexokinase (D-fructose:ATP), EC 2.7.1.4
   ATP + D-Fructose => ADP + D-Fructose 6-phosphate + H+  (cytosol)
   Genes: WP_015141818.1 or WP_015145523.1

11. Mannose-6-phosphate isomerase, EC 5.3.1.8
   D-Mannose 6-phosphate <=> D-Fructose 6-phosphate  (cytosol)
   Genes: WP_015144234.1 or WP_015144674.1 or WP_015145804.1

12. N-acetylmannosamine 6-phosphate epimerase, EC 5.1.3.9
   N-Acetyl-D-mannosamine 6-phosphate <=> N-Acetyl-D-glucosamine 6-phosphate  (cytosol)
   Genes: WP_015143409.1

13. Alcohol dehydrogenase (glycerol), EC 1.1.1.72
   D-Glyceraldehyde + H+ + NADH <=> Glycerol + NAD+  (cytosol)

14. Glycerol dehydrogenase, EC 1.1.1.6
   Glycerol + NAD+ => Dihydroxyacetone + H+ + NADH  (cytosol)
   Genes: WP_015144915.1

15. Alcohol dehydrogenase (butanol), EC 1.1.1, 1.1.1.-
   NAD+ + Butanol <=> Butanal + H+ + NADH  (cytosol)
   Genes: WP_015143327.1

16. Aldehyde dehydrogenase (butanal, NAD)
   Butanal + H2O + NAD+ => Butyrate (n-C4:0) + 2 H+ + NADH  (cytosol)
   Genes: WP_015141948.1

17. N-acetyl-D-mannosamine kinase, EC 2.7.1.60
   N-Acetyl-D-mannosamine + ATP => N-Acetyl-D-mannosamine 6-phosphate + ADP + H+  (cytosol)

18. L-fucose isomerase, EC 5.3.1.3
   D Arabinose <=> D-Ribulose  (cytosol)
   Genes: WP_015143143.1

19. L-arabinose isomerase, EC 5.3.1.4
   L-Arabinose <=> L-Ribulose  (cytosol)

20. L-ribulokinase (L-ribulose), EC 2.7.1.16
   ATP + L-Ribulose => ADP + H+ + L-Ribulose 5-phosphate  (cytosol)

21. L-ribulose-phosphate 4-epimerase, EC 5.1.3.4
   L-Ribulose 5-phosphate <=> D-Xylulose 5-phosphate  (cytosol)
   Genes: WP_015144852.1

22. Arginine deiminase, EC 3.5.3.6
   L-Arginine + H2O => L-Citrulline + Ammonium  (cytosol)
   Genes: WP_015142950.1

23. 3,5-cyclic-nucleotide phosphodiesterase
   H2O + Cyclic diguanosine monophosphate => H+ + 5-Phosphoguanylyl(3->5)guanosine  (cytosol)
   Genes: WP_015141984.1 or WP_015143578.1 or WP_015143615.1 or WP_015144130.1 or WP_015144631.1 or WP_015145241.1 or WP_015145676.1 or WP_015145722.1

24. 2,4-dihydroxyhept-2-ene-1,7-dioic acid aldolase, EC 4.1.2.52
   2,4-Dihydroxyhept-2-enedioate => Pyruvate + Succinic semialdehyde  (cytosol)

25. Deoxyribokinase, EC 2.7.1.15
   ATP + Deoxyribose => 2-Deoxy-D-ribose 5-phosphate + ADP + H+  (cytosol)
   Genes: WP_015145523.1

26. Deoxyribose-phosphate aldolase, EC 4.1.2.4
   2-Deoxy-D-ribose 5-phosphate => Acetaldehyde + Glyceraldehyde 3-phosphate  (cytosol)
   Genes: WP_015142485.1

27. Aldehyde dehydrogenase (acetaldehyde, NAD), EC 1.2.1.5
   Acetaldehyde + H2O + NAD+ => Acetate + 2 H+ + NADH  (cytosol)
   Genes: WP_015141948.1 or WP_015145078.1

28. Tagatose-bisphosphate aldolase, EC 4.1.2.40
   D-Tagatose 1,6-biphosphate <=> Dihydroxyacetone phosphate + Glyceraldehyde 3-phosphate  (cytosol)

29. Fructose-1-phosphate kinase, EC 2.7.1.56
   ATP + D-Fructose 1-phosphate => ADP + D-Fructose 1,6-bisphosphate + H+  (cytosol)

30. Glycerol-3-phosphatase, EC 3.1.3.21
   Glycerol 3-phosphate + H2O => Glycerol + Phosphate  (cytosol)
   Genes: WP_015142121.1

31. D-galactose 1-phosphatase, EC 3.1.3.94
   Alpha-D-Galactose 1-phosphate + H2O => D-Galactose + Phosphate  (periplasm)
   Genes: WP_015144769.1

32. Galactitol-1-phosphate dehydrogenase, EC 1.1.1.251, 1.1.1.
   Galactitol 1-phosphate + NAD+ <=> H+ + NADH + D-Tagatose 6-phosphate  (cytosol)

33. Phosphofructokinase, EC 2.7.1.56
   ATP + D-Tagatose 6-phosphate => ADP + H+ + D-Tagatose 1,6-biphosphate  (cytosol)
   Genes: WP_015143702.1

34. Hydroxypyruvate reductase (NADH), EC 1.1.1.81
   H+ + Hydroxypyruvate + NADH => (R)-Glycerate + NAD+  (cytosol)
   Genes: WP_015142627.1 or WP_015144436.1

35. Tartronate semialdehyde reductase, EC 1.1.1.60
   2-Hydroxy-3-oxopropanoate + H+ + NADH <=> (R)-Glycerate + NAD+  (cytosol)
   Genes: WP_015145513.1 or WP_041393208.1

36. Hydroxypyruvate reductase (NADPH), EC 1.1.1.81
   H+ + Hydroxypyruvate + NADPH => (R)-Glycerate + NADP+  (cytosol)
   Genes: WP_015144436.1

37. Acetyl-CoA:hexanoate-CoA transferase, EC 2.8.3.8
   Acetyl-CoA + Hexanoate (n-C6:0) => Acetate + Hexanoyl-CoA (n-C6:0CoA)  (cytosol)

38. Ketoinositol reductase
   Myo-Inositol + NADP+ <=> H+ + NADPH + 2-Inosose  (cytosol)
   Genes: WP_015145058.1

39. Lactaldehyde dehydrogenase, EC 1.2.1.22
   H2O + L-Lactaldehyde + NAD+ => 2 H+ + L-Lactate + NADH  (cytosol)
   Genes: WP_015141948.1 or WP_015143327.1

40. Lacaldehyde reductase (S-propane-1,2-diol forming), EC 1.1.1.77
   H+ + L-Lactaldehyde + NADH <=> (S)-Propane-1,2-diol + NAD+  (cytosol)

41. Maltodextrin glucosidase (maltoheptaose), EC 3.2.1.20
   H2O + Maltoheptaose => D-Glucose + Maltohexaose  (cytosol)
   Genes: WP_015144151.1 or WP_015145631.1

42. Maltodextrin glucosidase (maltohexaose), EC 3.2.1.20
   H2O + Maltohexaose => D-Glucose + Maltopentaose  (cytosol)
   Genes: WP_015144151.1 or WP_015145631.1

43. Maltodextrin glucosidase (maltopentaose), EC 3.2.1.74
   H2O + Maltopentaose => D-Glucose + Maltotetraose  (cytosol)
   Genes: WP_015144151.1 or WP_015145631.1

44. Maltodextrin glucosidase (maltotetraose)
   H2O + Maltotetraose => D-Glucose + Maltotriose  (cytosol)
   Genes: WP_015144151.1 or WP_015145631.1

45. Maltodextrin glucosidase (maltotriose), EC 3.2.1.20
   H2O + Maltotriose => D-Glucose + Maltose  (cytosol)
   Genes: WP_015144151.1 or WP_015145631.1

46. Maltose trehalose isomerase, EC 5.4.99.16
   Trehalose <=> Maltose  (cytosol)
   Genes: WP_015143051.1 or WP_015144650.1

47. 2-oxopent-4-enoate hydratase, EC 4.2.1.80
   H2O + 2-Oxopent-4-enoate => 4-Hydroxy-2-oxopentanoate  (cytosol)
   Genes: WP_015142058.1

48. 4-hydroxy-2-oxopentanoate aldolase, EC 4.1.3.39
   4-Hydroxy-2-oxopentanoate => Acetaldehyde + Pyruvate  (cytosol)

49. Phenylacetate-CoA ligase, EC 6.2.1.30
   ATP + CoA + Phenylacetic acid => AMP + Phenylacetyl-CoA + Diphosphate  (cytosol)
   Genes: WP_015142534.1

50. Phosphoglycolate phosphatase, EC 3.1.3.18
   2-Phosphoglycolate + H2O => Glycolate + Phosphate  (cytosol)
   Genes: WP_015144633.1 or WP_015144924.1 or WP_015145588.1

51. Phosphoglucomutase, EC 5.4.2.5
   D-Glucose 1-phosphate <=> D-Glucose 6-phosphate  (cytosol)
   Genes: WP_015142372.1 or WP_015144924.1

52. Phosphomannomutase, EC 5.4.2.8
   D-Mannose 1-phosphate <=> D-Mannose 6-phosphate  (cytosol)
   Genes: WP_015142405.1 or WP_015143723.1

53. Mannose 6-phosphate phosphatase
   H2O + D-Mannose 6-phosphate => D-Mannose + Phosphate  (cytosol)
   Genes: WP_015142121.1

54. Hexokinase (D-mannose:ATP), EC 2.7.1.7
   ATP + D-Mannose => ADP + H+ + D-Mannose 6-phosphate  (cytosol)

55. Phosphopentomutase, EC 5.4.2, 5.4.2.2, 5.4.2.7
   Alpha-D-Ribose 1-phosphate <=> Alpha-D-Ribose 5-phosphate  (cytosol)
   Genes: WP_015141965.1 or WP_015142372.1

56. Ribose 5-phosphate phosphatase
   H2O + Alpha-D-Ribose 5-phosphate => Phosphate + D-Ribose  (cytosol)
   Genes: WP_015142121.1

57. Ribokinase, EC 2.7.1.15
   ATP + D-Ribose => ADP + H+ + Alpha-D-Ribose 5-phosphate  (cytosol)
   Genes: WP_015145348.1 or WP_015145523.1

58. Sucrose hydrolyzing enzyme, EC 3.2.1.48
   H2O + Sucrose => D-Fructose + D-Glucose  (cytosol)

59. UDPglucose 4-epimerase, EC 5.1.3.2
   UDPglucose <=> UDPgalactose  (cytosol)
   Genes: WP_015142339.1 or WP_015143217.1 or WP_015143889.1 or WP_015144381.1 or WP_015144692.1 or WP_071880596.1

60. 3-methyl-2-oxopentanoate dehydrogenase (ferredoxin)
   (S)-3-Methyl-2-oxopentanoate + CoA + Ferredoxin (oxidized form 4:2) <=> CO2 + H+ + 2-Methylbutanoyl-CoA + Ferredoxin (reduced form 4:2)  (cytosol)

61. Xylose isomerase, EC 5.3.1.5
   D-Xylose <=> D-Xylulose  (cytosol)

62. Xylulokinase, EC 2.7.1.17
   ATP + D-Xylulose => ADP + H+ + D-Xylulose 5-phosphate  (cytosol)
   Genes: WP_015142357.1

Subsystem: Alternate Carbon Metabolism